One subsystem of reduced_model_S41 (LewisLabUCSD/iCHO3K), a genome-scale metabolic model of an organism or community that the file does not name: 131 reactions and 38 genes.

reaction | equation | compartment | EC | gene rule | PMID
acetyl-coa transport | acetyl-coa [cytosol] <-> acetyl-coa [endoplasmic reticulum] | several | - | Slc33a1 | -
S-Adenosyl-L-homocysteine intracellular diffusion | s-adenosyl-l-homocysteine [cytosol] <-> s-adenosyl-l-homocysteine [endoplasmic reticulum] | several | - | - | -
S-Adenosyl-L-methionine intracellular diffusion | s-adenosyl-l-methionine [cytosol] <-> s-adenosyl-l-methionine [endoplasmic reticulum] | several | - | - | -
fatty acyl-CoA transport via diffusion | arachidyl coenzyme a [cytosol] <-> arachidyl coenzyme a [endoplasmic reticulum] | several | - | Slc27a1 or Slc27a4 or Cd36 | -
Carnitine O-Acetyltransferase | coenzyme a + eicosanoylcarnitine <-> arachidyl coenzyme a + l-carnitine | endoplasmic reticulum | - | Crat | -
HMR 2817 | l-carnitine [cytosol] + o-octadecanoyl-r-carnitine [endoplasmic reticulum] <-> l-carnitine [endoplasmic reticulum] + stearoylcarnitine [cytosol] | several | - | LOC100755796 | -
Carnitine O-Acetyltransferase | coenzyme a + o-octadecanoyl-r-carnitine <-> l-carnitine + stearoyl-coa (n-c18:0coa) | endoplasmic reticulum | - | Crat | -
HMR 2821 | l-carnitine [cytosol] + l-oleoylcarnitine [endoplasmic reticulum] <-> l-carnitine [endoplasmic reticulum] + octadecenoyl carnitine [cytosol] | several | - | LOC100755796 | -
HMR_2823 | l-carnitine [cytosol] + Vaccenyl carnitine [endoplasmic reticulum] <-> l-carnitine [endoplasmic reticulum] + Vaccenyl carnitine [cytosol] | several | - | LOC100755796 | -
Carnitine O-Acetyltransferase | coenzyme a + Vaccenyl carnitine <-> cis-vaccenoyl CoA + l-carnitine | endoplasmic reticulum | - | Crat | -
Carnitine O-Acetyltransferase | coenzyme a + l-oleoylcarnitine <-> l-carnitine + octadecenoyl-coa (n-c18:1coa) | endoplasmic reticulum | - | Crat | -
HMR_2837 | l-carnitine [cytosol] + eicosanoylcarnitine [endoplasmic reticulum] <-> l-carnitine [endoplasmic reticulum] + arachidyl carnitine [cytosol] | several | - | LOC100755796 | -
HMR_2839 | l-carnitine [cytosol] + eicosenoylcarnitine(9) [endoplasmic reticulum] <-> l-carnitine [endoplasmic reticulum] + eicosenoylcarnitine(9) [cytosol] | several | - | LOC100755796 | -
Carnitine O-Acetyltransferase | 11-cis-eicosenoyl-coa + l-carnitine <-> coenzyme a + eicosenoylcarnitine(9) | endoplasmic reticulum | - | Crat | -
HMR 2851 | l-carnitine [cytosol] + docosanoylcarnitine [endoplasmic reticulum] <-> l-carnitine [endoplasmic reticulum] + docosanoylcarnitine [cytosol] | several | - | LOC100755796 | -
Carnitine O-Acetyltransferase | coenzyme a + docosanoylcarnitine <-> docosanoyl coenzyme a + l-carnitine | endoplasmic reticulum | - | Crat | -
HMR_2853 | l-carnitine [cytosol] + docosenoylcarnitine [endoplasmic reticulum] <-> l-carnitine [endoplasmic reticulum] + docosenoylcarnitine [cytosol] | several | - | LOC100755796 | -
Carnitine O-Acetyltransferase | Docosenoyl-CoA + l-carnitine <-> coenzyme a + docosenoylcarnitine | endoplasmic reticulum | - | Crat | -
HMR 2857 | l-carnitine [cytosol] + octadecatrienoylcarnitine [endoplasmic reticulum] <-> l-carnitine [endoplasmic reticulum] + octadecatrienoylcarnitine [cytosol] | several | - | LOC100755796 | -
Carnitine O-Acetyltransferase | coenzyme a + octadecatrienoylcarnitine <-> l-carnitine + (9Z,12Z,15Z-Octadecatrienoyl) coenzyme A | endoplasmic reticulum | - | Crat | -
HMR 2861 | l-carnitine [endoplasmic reticulum] + stearidonyl carnitine [cytosol] <-> l-carnitine [cytosol] + 6z,9z,12z,15z-octadecatetraenoylcarnitine [endoplasmic reticulum] | several | - | LOC100755796 | -
HMR_2863 | l-carnitine [endoplasmic reticulum] + eicosatetranoyl carnitine [cytosol] <-> l-carnitine [cytosol] + 8z,11z,14z,17z-eicosatetraenoylcarnitine [endoplasmic reticulum] | several | - | LOC100755796 | -
HMR 2865 | l-carnitine [endoplasmic reticulum] + O-timnodonyl-L-carnitine [cytosol] <-> l-carnitine [cytosol] + O-timnodonyl-L-carnitine [endoplasmic reticulum] | several | - | LOC100755796 | -
HMR_2867 | l-carnitine [endoplasmic reticulum] + clupanodonyl carnitine [cytosol] <-> l-carnitine [cytosol] + clupanodonyl carnitine [endoplasmic reticulum] | several | - | LOC100755796 | -
Carnitine O-Acetyltransferase | clupanodonyl coa + l-carnitine <-> coenzyme a + clupanodonyl carnitine | endoplasmic reticulum | - | Crat | -
HMR_2869 | l-carnitine [cytosol] + docosahexaenoylcarnitine [endoplasmic reticulum] <-> l-carnitine [endoplasmic reticulum] + cervonyl carnitine [cytosol] | several | - | LOC100755796 | -
Carnitine O-Acetyltransferase | stearidonyl coenzyme a + l-carnitine <-> coenzyme a + 6z,9z,12z,15z-octadecatetraenoylcarnitine | endoplasmic reticulum | - | Crat | -
Carnitine O-Acetyltransferase | eicosatetranoyl coenzyme a + l-carnitine <-> coenzyme a + 8z,11z,14z,17z-eicosatetraenoylcarnitine | endoplasmic reticulum | - | Crat | -
Carnitine O-Acetyltransferase | timnodonyl coenzyme a + l-carnitine <-> coenzyme a + O-timnodonyl-L-carnitine | endoplasmic reticulum | - | Crat | -
Carnitine O-Acetyltransferase | cervonyl coenzyme a + l-carnitine <-> coenzyme a + docosahexaenoylcarnitine | endoplasmic reticulum | - | Crat | -
HMR_2875 | l-carnitine [endoplasmic reticulum] + 10z,13z,16z,19z-docosatetraenoylcarnitine [cytosol] <-> l-carnitine [cytosol] + 10z,13z,16z,19z-docosatetraenoylcarnitine [endoplasmic reticulum] | several | - | LOC100755796 | -
Carnitine O-Acetyltransferase | 10z,13z,16z,19z-docosatetraenoyl coenzyme a + l-carnitine <-> coenzyme a + 10z,13z,16z,19z-docosatetraenoylcarnitine | endoplasmic reticulum | - | Crat | -
HMR_2878 | l-carnitine [endoplasmic reticulum] + 12z,15z,18z,21z-tetracosatetraenoylcarnitine [cytosol] <-> l-carnitine [cytosol] + 12z,15z,18z,21z-tetracosatetraenoylcarnitine [endoplasmic reticulum] | several | - | LOC100755796 | -
Carnitine O-Acetyltransferase | all-cis-12,15,18,21-tetracosatetraenoyl-coa + l-carnitine <-> coenzyme a + 12z,15z,18z,21z-tetracosatetraenoylcarnitine | endoplasmic reticulum | - | Crat | -
HMR 2884 | l-carnitine [cytosol] + gamma-linolenoylcarnitine [endoplasmic reticulum] <-> l-carnitine [endoplasmic reticulum] + gamma-linolenyl carnitine [cytosol] | several | - | LOC100755796 | -
Carnitine O-Acetyltransferase | coenzyme a + gamma-linolenoylcarnitine <-> l-carnitine + gamma-linolenoyl-coa | endoplasmic reticulum | - | Crat | -
HMR 2888 | l-carnitine [cytosol] + O-dihomo-gamma-linolenyl-L-carnitine [endoplasmic reticulum] <-> l-carnitine [endoplasmic reticulum] + O-dihomo-gamma-linolenyl-L-carnitine [cytosol] | several | - | LOC100755796 | -
Carnitine O-Acetyltransferase | coenzyme a + O-dihomo-gamma-linolenyl-L-carnitine <-> dihomo-gamma-linolenyl coenzyme a + l-carnitine | endoplasmic reticulum | - | Crat | -
Carnitine O-Acetyltransferase | adrenyl coenzyme a + l-carnitine <-> coenzyme a + Docosa-4,7,10,13,16-pentaenoyl carnitine | endoplasmic reticulum | - | Crat | -
Carnitine O-Acetyltransferase | docosa-4,7,10,13,16-pentaenoyl coenzyme a + l-carnitine <-> coenzyme a + Docosa-4,7,10,13,16-pentaenoyl carnitine | endoplasmic reticulum | - | Crat | -
HMR_2900 | l-carnitine [cytosol] + 11z,14z-eicosadienoylcarnitine [endoplasmic reticulum] <-> l-carnitine [endoplasmic reticulum] + 11z,14z-eicosadienoylcarnitine [cytosol] | several | - | LOC100755796 | -
Carnitine O-Acetyltransferase | (11z,14z)-icosadienoyl coenzyme a + l-carnitine <-> coenzyme a + 11z,14z-eicosadienoylcarnitine | endoplasmic reticulum | - | Crat | -
HMR_2904 | l-carnitine [endoplasmic reticulum] + 10z,13z,16z-docosatrienoylcarnitine [cytosol] <-> l-carnitine [cytosol] + 10z,13z,16z-docosatrienoylcarnitine [endoplasmic reticulum] | several | - | LOC100755796 | -
Carnitine O-Acetyltransferase | 10z,13z,16z-docosatrienoyl coenzyme a + l-carnitine <-> coenzyme a + 10z,13z,16z-docosatrienoylcarnitine | endoplasmic reticulum | - | Crat | -
HMR_2910 | l-carnitine [cytosol] + Tetracosanoyl-carnitine [endoplasmic reticulum] <-> l-carnitine [endoplasmic reticulum] + Tetracosanoyl-carnitine [cytosol] | several | - | LOC100755796 | -
Carnitine O-Acetyltransferase | coenzyme a + Tetracosanoyl-carnitine <-> Lignoceroyl coenzyme A + l-carnitine | endoplasmic reticulum | - | Crat | -
HMR_2913 | l-carnitine [endoplasmic reticulum] + nervonyl carnitine; cis-15-tetracosenoyl carnitin 24:1 cis, [cytosol] <-> l-carnitine [cytosol] + 15z-tetracosenoylcarnitine [endoplasmic reticulum] | several | - | LOC100755796 | -
HMR_2916 | l-carnitine [cytosol] + hexacosanoylcarnitine [endoplasmic reticulum] <-> l-carnitine [endoplasmic reticulum] + hexacosanoyl carnitine [cytosol] | several | - | LOC100755796 | -
Carnitine O-Acetyltransferase | nervonyl coenzyme a + l-carnitine <-> coenzyme a + 15z-tetracosenoylcarnitine | endoplasmic reticulum | - | Crat | -
Carnitine O-Acetyltransferase | coenzyme a + hexacosanoylcarnitine <-> hexacosanoyl coa n c260coa c47h82n7o17p3s + l-carnitine | endoplasmic reticulum | - | Crat | -
HMR_2922 | l-carnitine [endoplasmic reticulum] + tetracosapentaenoyl carnitine 3 [cytosol] <-> l-carnitine [cytosol] + 9z,12z,15z,18z,21z-tetracosapentaenoylcarnitine [endoplasmic reticulum] | several | - | LOC100755796 | -
HMR_2925 | l-carnitine [endoplasmic reticulum] + tetracosatetraenoyl carnitine [cytosol] <-> l-carnitine [cytosol] + 9z,12z,15z,18z-tetracosatetraenoylcarnitine [endoplasmic reticulum] | several | - | LOC100755796 | -
HMR_2928 | l-carnitine [endoplasmic reticulum] + tetracosapentaenoyl carnitine 6 [cytosol] <-> l-carnitine [cytosol] + 6z,9z,12z,15z,18z-tetracosapentaenoylcarnitine [endoplasmic reticulum] | several | - | LOC100755796 | -
Carnitine O-Palmitoyltransferase | l-carnitine + tetracosahexaenoyl coenzyme a <-> coenzyme a + 6z,9z,12z,15z,18z,21z-tetracosahexaenoylcarnitine | cytosol | - | Cpt1a or Cpt1c or Cpt1b | -
HMR_2931 | l-carnitine [endoplasmic reticulum] + 6z,9z,12z,15z,18z,21z-tetracosahexaenoylcarnitine [cytosol] <-> l-carnitine [cytosol] + 6z,9z,12z,15z,18z,21z-tetracosahexaenoylcarnitine [endoplasmic reticulum] | several | - | LOC100755796 | -
Carnitine O-Acetyltransferase | tetracosahexaenoyl coenzyme a + l-carnitine <-> coenzyme a + 6z,9z,12z,15z,18z,21z-tetracosahexaenoylcarnitine | endoplasmic reticulum | - | Crat | -
carnitine/acyl carnitine translocase, ER | l-carnitine [cytosol] + o acetylcarnitine c9h17no4 [endoplasmic reticulum] <-> o acetylcarnitine c9h17no4 [cytosol] + l-carnitine [endoplasmic reticulum] | several | - | Slc25a20 | -
Carnitine O-Acetyltransferase | tetracosapentaenoyl coenzyme a, n-3 + l-carnitine <-> coenzyme a + 9z,12z,15z,18z,21z-tetracosapentaenoylcarnitine | endoplasmic reticulum | - | Crat | -
Carnitine O-Acetyltransferase | tetracosatetraenoyl coenzyme a + l-carnitine <-> coenzyme a + 9z,12z,15z,18z-tetracosatetraenoylcarnitine | endoplasmic reticulum | - | Crat | -
Carnitine O-Acetyltransferase | tetracosapentaenoyl coenzyme a, n-6 + l-carnitine <-> coenzyme a + 6z,9z,12z,15z,18z-tetracosapentaenoylcarnitine | endoplasmic reticulum | - | Crat | -
carnitine/acyl carnitine translocase, ER | l-carnitine [cytosol] + linoleyl carnitine [endoplasmic reticulum] <-> l-carnitine [endoplasmic reticulum] + linoleyl carnitine [cytosol] | several | - | - | -
carnitine/acyl carnitine translocase, ER | l-carnitine [cytosol] + Malonylcarnitine [endoplasmic reticulum] <-> l-carnitine [endoplasmic reticulum] + Malonylcarnitine [cytosol] | several | - | - | -
Utilized transport | hexadecanoate (n-c16:0) [cytosol] + l-carnitine [endoplasmic reticulum] <-> l-carnitine [cytosol] + hexadecanoate (n-c16:0) [endoplasmic reticulum] | several | - | - | -
Utilized transport | hexadecenoate (n-c16:1) [cytosol] + l-carnitine [endoplasmic reticulum] <-> l-carnitine [cytosol] + hexadecenoate (n-c16:1) [endoplasmic reticulum] | several | - | - | -
fatty acyl-CoA transport via diffusion | c20:4-coa [cytosol] <-> c20:4-coa [endoplasmic reticulum] | several | - | Slc27a1 or Slc27a4 or Cd36 | -
AMP/ATP transporter, endoplasmic reticulum | atp c10h12n5o13p3 [cytosol] + amp c10h12n5o7p [endoplasmic reticulum] <-> amp c10h12n5o7p [cytosol] + atp c10h12n5o13p3 [endoplasmic reticulum] | several | - | - | -
carbamoyl phosphate transport, endoplasmic reticulum | diphosphate [cytosol] + phosphate [cytosol] + carbamoyl phosphate [cytosol] <-> carbamoyl phosphate [endoplasmic reticulum] + phosphate [endoplasmic reticulum] + diphosphate [endoplasmic reticulum] | several | - | - | -
ceramide transport protein | n-acylsphingosine [cytosol] <-> n-acylsphingosine [endoplasmic reticulum] | several | - | Cert1 | -
choline intracellular transport | choline c5h14no [endoplasmic reticulum] <-> choline c5h14no [cytosol] | several | - | - | -
transport of cholesterol into the cytosol | chsterol c [endoplasmic reticulum] <-> chsterol c [cytosol] | several | - | Stard3 | -
CO2 endoplasmic reticular transport via diffusion | co2 [cytosol] <-> co2 [endoplasmic reticulum] | several | - | - | -
fatty acyl-CoA transport via diffusion | cervonyl coenzyme a [endoplasmic reticulum] <-> cervonyl coenzyme a [cytosol] | several | - | - | -
diacylglycerol ER export | Diacylglycerol [endoplasmic reticulum] -> Diacylglycerol [cytosol] | several | - | - | -
fatty acyl-CoA transport via diffusion | docosa-4,7,10,13,16-pentaenoyl coenzyme a [cytosol] <-> docosa-4,7,10,13,16-pentaenoyl coenzyme a [endoplasmic reticulum] | several | - | - | -
Dehydroepiandrosterone transport | dehydroepiandrosterone [endoplasmic reticulum] <-> dehydroepiandrosterone [cytosol] | several | - | - | -
xenobiotic transport | hydroxylated ebastine [endoplasmic reticulum] <-> hydroxylated ebastine [cytosol] | several | - | Abcb1 | -
xenobiotic transport | ebastine c [endoplasmic reticulum] <-> ebastine c [cytosol] | several | - | Abcb1 | -
EDRxns035 | (5z,9e,14z)-(8xi,11r,12s)-11,12-epoxy-8-hydroxyicosa-5,9,14-trienoate [endoplasmic reticulum] <-> (5z,9e,14z)-(8xi,11r,12s)-11,12-epoxy-8-hydroxyicosa-5,9,14-trienoate [extracellular space] | several | - | Slc27a1 | -
glucuronidated compound transport | 17beta-estradiol 3-glucosiduronic acid [cytosol] <-> 17beta-estradiol 3-glucosiduronic acid [endoplasmic reticulum] | several | - | - | -
FADH2 transporter, endoplasmic reticulum | flavin adenine dinucleotide reduced [cytosol] -> flavin adenine dinucleotide reduced [endoplasmic reticulum] | several | - | - | -
FAD transporter, endoplasmic reticulum | flavin adenine dinucleotide oxidized [endoplasmic reticulum] -> flavin adenine dinucleotide oxidized [cytosol] | several | - | - | -
FOR transporter, endoplasmic reticulum | formate [cytosol] <-> formate [endoplasmic reticulum] | several | - | - | -
glucose 6-phosphate, inorganic phosphate antiport, endoplasmic reticular transport | phosphate [endoplasmic reticulum] + d-glucose 6-phosphate [cytosol] <-> phosphate [cytosol] + d-glucose 6-phosphate [endoplasmic reticulum] | several | - | Slc37a1 or Slc37a4 or Slc37a2 | -
glucose 6-phosphate endoplasmic reticular transport via diffusion | d-glucose 6-phosphate [cytosol] <-> d-glucose 6-phosphate [endoplasmic reticulum] | several | - | Slc37a3 or Slc37a4 | -
GDP cytosol - ER transport | gdp c10h12n5o11p2 [cytosol] <-> GDP [endoplasmic reticulum] | several | - | - | -
glucuronate transport, endoplasmic reticulum | d-glucuronate [cytosol] -> d-glucuronate [endoplasmic reticulum] | several | - | - | -
intracellular transport | l-glutamate(1-) [cytosol] <-> l-glutamate(1-) [endoplasmic reticulum] | several | - | - | -
glutathione transport via diffusion | reduced glutathione [cytosol] <-> reduced glutathione [endoplasmic reticulum] | several | - | - | -
L-gulonate endoplasmic reticular export | l-gulonate [endoplasmic reticulum] -> l-gulonate [cytosol] | several | - | - | -
Prostaglandin-Endoperoxide Synthase | 2 proton [cytosol] + prostaglandin g1 [cytosol] <-> h2o [endoplasmic reticulum] + prostaglandin h1 [cytosol] | several | - | Ptgs2 or Ptgs1 | -
Transport of Protein-linked serine residue (glycosaminoglycan attachment site), Endoplasmic Reticulum | protein-linked serine residue (glycosaminoglycan attachment site) [lysosome] <-> protein-linked serine residue (glycosaminoglycan attachment site) [endoplasmic reticulum] | several | - | - | -
leukotriene intracellular transport | leukotriene a4 cytosol [cytosol] <-> leukotriene a4 cytosol [endoplasmic reticulum] | several | - | - | -
leukotriene intracellular transport | leukotriene d4 er [cytosol] <-> leukotriene d4 er [endoplasmic reticulum] | several | - | - | -
Ammonia Er Transport, Diffusion | ammonium [endoplasmic reticulum] <-> ammonium [cytosol] | several | - | - | -
O2 transport, endoplasmic reticulum | o2 [cytosol] <-> o2 [endoplasmic reticulum] | several | - | - | -
Transport of Lysophosphatidylethanolamine | 2 phosphatidylethanolamine [cytosol] <-> 2 phosphatidylethanolamine [endoplasmic reticulum] | several | - | Fabp1 | -
phosphate transport, endoplasmic reticulum | phosphate [endoplasmic reticulum] <-> phosphate [cytosol] | several | - | Slc37a4 | -
retinoic acid transport in ER (13-cis) | 13-cis-retinoate [cytosol] -> 13-cis-retinoate [endoplasmic reticulum] | several | - | - | -
Fatty Acid Intracellular Transport | rtotal c [cytosol] <-> r total [endoplasmic reticulum] | several | - | - | -
sph1p intracellular transport | sphinganine 1 phosphate c18h39no5p [cytosol] <-> sphinganine 1 phosphate c18h39no5p [endoplasmic reticulum] | several | - | - | -
sphingosine intracellular transport | sphingosine cytosol [cytosol] <-> sphingosine cytosol [endoplasmic reticulum] | several | - | - | -
sphingosine-1-phosphate transport | sphingosine 1-phosphate [cytosol] <-> sphingosine 1-phosphate [endoplasmic reticulum] | several | - | Spns1 or Spns2 or Spns3 | -
SameRxns110 | phosphatidylinositol 4,5-bisphosphate [endoplasmic reticulum] <-> phosphatidylinositol 4,5-bisphosphate [cytosol] | several | - | - | -
SameRxns129 | acetate [endoplasmic reticulum] <-> acetate [extracellular space] | several | - | - | -
SameRxns166 | all-trans-retinol [extracellular space] -> all-trans-retinol [endoplasmic reticulum] | several | - | - | -
fatty acyl-CoA transport via diffusion | tetracosatetraenoyl coenzyme a [endoplasmic reticulum] <-> tetracosatetraenoyl coenzyme a [cytosol] | several | - | Slc27a1 or Slc27a6 or Slc27a2 | -
24 trihydroxy cholesterol transport | 7-alpha,24(s)-dihydroxycholesterol [endoplasmic reticulum] <-> 7-alpha,24(s)-dihydroxycholesterol [cytosol] | several | - | - | -
Transport reaction | myo-inositol [cytosol] -> myo-inositol [endoplasmic reticulum] | several | - | - | -
Free diffusion | alpha-d-ribose 5-phosphate [cytosol] <-> alpha-d-ribose 5-phosphate [endoplasmic reticulum] | several | - | - | -
Resistance-Nodulation-Cell Division (RND) TCDB:2.A.65.1.1 | bilirubin cytosol [cytosol] + sodium [cytosol] <-> bilirubin cytosol [endoplasmic reticulum] + sodium [endoplasmic reticulum] | several | - | Cp | -
Postulated transport reaction | n-[(r)-pantothenoyl]-l-cysteinate [cytosol] <-> n-[(r)-pantothenoyl]-l-cysteinate [mitochondrion] | several | - | - | -
Utilized transport | phosphate [cytosol] + sodium [cytosol] <-> phosphate [endoplasmic reticulum] + sodium [endoplasmic reticulum] | several | - | - | -
Transport of 16Alpha-Hydroxydehydroepiandrosterone, Endoplasmatic Reticulum | atp c10h12n5o13p3 [cytosol] + h2o [cytosol] + 16alpha-hydroxydehydroepiandrosterone [endoplasmic reticulum] -> proton [cytosol] + phosphate [cytosol] + adp c10h12n5o10p2 [cytosol] + 16alpha-hydroxydehydroepiandrosterone [cytosol] | several | - | Slc22a11 | -
Phytoceramide Transport, Endoplasmatic Reticulum | phytoceramide [cytosol] -> phytoceramide [endoplasmic reticulum] | several | - | Mtmr3 | -
Dihydroceramide Transport, Endoplasmatic Reticulum | dihydroceramide [cytosol] -> dihydroceramide [endoplasmic reticulum] | several | - | - | -
Alkaline Ceramidase 1 (Acer1) Or Alkaline Ceramidase 3 (Acer3) | h2o + dihydroceramide -> r total + sphinganine c18h40no2 | endoplasmic reticulum | - | Acer1 or Acer3 | -
sphinganine intracellular transport | sphinganine c18h40no2 [endoplasmic reticulum] <-> sphinganine c18h40no2 [cytosol] | several | - | - | -
Transport of 3-oxo-dihomo-gama-linolenoyl-coa, Endoplasmatic Reticulum | 3-oxo-dihomo-gama-linolenoyl-coa [cytosol] <-> 3-oxo-dihomo-gama-linolenoyl-coa [endoplasmic reticulum] | several | - | - | -
Transport of hexadecanediocacid, endoplasmic reticulum | hexadecanediocacid [cytosol] <-> hexadecanediocacid [endoplasmic reticulum] | several | - | - | -
HMR 9627 | galactosyl glucosyl ceramide [endoplasmic reticulum] <-> galactosyl glucosyl ceramide [cytosol] | several | - | - | -
Phytosphingosine Transport, from Er to Cytosol (Flippase?) | phytosphingosine [endoplasmic reticulum] -> phytosphingosine [cytosol] | several | - | - | -
BiGGRxn56 | atp c10h12n5o13p3 [cytosol] + h2o [cytosol] + calcium(2+) [endoplasmic reticulum] <-> proton [cytosol] + phosphate [cytosol] + adp c10h12n5o10p2 [cytosol] + calcium [cytosol] | several | - | Atp2a2 or Atp2a1 or Atp2c1 or Atp2c2 | -
Calcium ATPase, endoplasmic reticulum | atp c10h12n5o13p3 [cytosol] + h2o [cytosol] + 2 calcium [cytosol] -> phosphate [cytosol] + adp c10h12n5o10p2 [cytosol] + proton [endoplasmic reticulum] + 2 calcium(2+) [endoplasmic reticulum] | several | - | Atp2a3 | -
GDPFuc ER transport via GMP antiport | gdp-l-fucose [cytosol] + gmp(3-) [endoplasmic reticulum] <-> gdp-l-fucose [endoplasmic reticulum] + gmp c10h12n5o8p [cytosol] | several | - | - | -
GMP transport (ER) | gmp c10h12n5o8p [cytosol] <-> gmp(3-) [endoplasmic reticulum] | several | - | - | -
HMR 6385 | udpgalactose [cytosol] + ump c9h11n2o9p [endoplasmic reticulum] -> ump c9h11n2o9p [cytosol] + udpgalactose [endoplasmic reticulum] | several | - | Slc35a2 | -
UDPGlcA endoplasmic reticulum transport via UMP antiport | ump c9h11n2o9p [cytosol] + udp-d-glucuronate [endoplasmic reticulum] <-> udp-d-glucuronate [cytosol] + ump c9h11n2o9p [endoplasmic reticulum] | several | - | Slc35d1 | -
UDP-Glc endoplasmic reticulum transport via CMP antiport | udpglucose [cytosol] + ump c9h11n2o9p [endoplasmic reticulum] <-> ump c9h11n2o9p [cytosol] + udpglucose [endoplasmic reticulum] | several | - | - | -
UDP-Xyl endoplasmic reticular transport via CMP antiport | ump c9h11n2o9p [endoplasmic reticulum] + udp-d-xylose [cytosol] <-> ump c9h11n2o9p [cytosol] + udp-d-xylose [endoplasmic reticulum] | several | - | - | -
UDP-GalNAc endoplasmic reticulum transport via CMP antiport | ump c9h11n2o9p [endoplasmic reticulum] + udp-n-acetyl-d-galactosamine [cytosol] <-> ump c9h11n2o9p [cytosol] + udp-n-acetyl-d-galactosamine(2-) [endoplasmic reticulum] | several | - | Slc35d1 | -
Drug/Metabolite Transporter (DMT) TCDB:2.A.7.12.7 | udp-n-acetyl-d-glucosamine [cytosol] + ump c9h11n2o9p [endoplasmic reticulum] -> udp-n-acetyl-d-glucosamine [endoplasmic reticulum] + ump c9h11n2o9p [cytosol] | several | - | Slc35a3 | -

Subsystem: TRANSPORT, ENDOPLASMIC RETICULAR